M_xanthus_V3_hdca_efflux_Alone_C (BondonMickael/M_xanthus-E_coli-Predation): staphyloxanthin biosynthesis
Organism: an organism or community that the file does not name
3 reactions and 1 gene.
The model file names no subsystems; reactions are grouped by the subsystem or pathway that their identifiers have in BiGG, VMH, KEGG or MetaCyc, so a group may be only a fragment of its pathway.

1. 4,4'-diapophytoene:FAD oxidoreductase [c] (rxn16565_c), EC 1.3.8.2
   Dehydrosqualene + FAD + H+ ⇌ 4,4'-Diapophytofluene + FADH2  (cytosol)
   Genes: MXAN_7517

2. 4,4'-diapophytoene:FAD oxidoreductase [c] (rxn16592_c), EC 1.3.8.2
   4,4'-Diapophytofluene + FAD + H+ ⇌ 4,4'-Diapo-zeta-carotene + FADH2  (cytosol)
   Genes: MXAN_7517

3. 4,4'-diapophytoene:FAD oxidoreductase [c] (rxn16593_c), EC 1.3.8.2
   4,4'-Diapo-zeta-carotene + FAD + H+ ⇌ 4,4'-Diaponeurosporene + FADH2  (cytosol)
   Genes: MXAN_7517